De Novo Triacylglycerol Biosynthesis TG(20:0/22:5(7Z,10Z,13Z,16Z,19Z)/20:2(11Z,14Z)) (SMP0159748)

Organism: Bos taurus
Category: Metabolite Pathway / Metabolic
Propagated by homology from SMP0033900

Summary
A triglyceride (TG, triacylglycerol, TAG, or triacylglyceride) is an ester derived from glycerol and three fatty acids. Triglycerides are the main constituents of body fat in humans and other animals, as well as vegetable fat. They are also present in the blood to enable the bidirectional transference of adipose fat and blood glucose from the liver, and are a major component of human skin oils. (Wikipedia) De novo biosynthesis of triglycerides is also known as the phosphatidic acid pathway, and it is mainly associated with the liver and adipose tissue. All membrane-localized enzymes are coloured dark green in the image. First, dihydroxyacetone phosphate (or glycerone phosphate) from glycolysis is used by the cytosolic enzyme glycerol-3-phosphate dehydrogenase [NAD(+)] to synthesize sn-glycerol 3-phosphate. Second, the mitochondrial outer membrane enzyme glycerol-3-phosphate acyltransferase esterifies an acyl-group to the sn-1 position of sn-glycerol 3-phosphate to form 1-acyl-sn-glycerol 3-phosphate (lysophosphatidic acid or LPA). The next three steps are localized to the endoplasmic reticulum membrane. The enzyme 1-acyl-sn-glycerol-3-phosphate acyltransferase converts LPA into phosphatidic acid (1,2-diacyl-sn-glycerol 3-phosphate) by esterifying an acyl-group to the sn-2 position of the glycerol backbone. Next, magnesium-dependent phosphatidate phosphatase catalyzes the conversion of phosphatidic acid into diacylglycerol. Last, the enzyme diacylglycerol O-acyltransferase synthesizes triacylglycerol from diacylglycerol and a fatty acyl-CoA.

Reactions among these elements
1. Dihydroxyacetone phosphate + NADH => Glycerol 3-phosphate + NAD; catalysed by Glycerol-3-phosphate dehydrogenase [NAD(+)], cytoplasmic (GPD1)
2. Eicosanoyl-CoA + Glycerol 3-phosphate => Coenzyme A + LysoPA(20:0/0:0); catalysed by Glycerol-3-phosphate acyltransferase (GNPAT)
3. LysoPA(20:0/0:0) + Clupanodonoyl-CoA => Coenzyme A + PA(20:0/22:5(7Z,10Z,13Z,16Z,19Z)); catalysed by 1-Acyl-sn-glycerol-3-phosphate acyltransferase (AGPAT1)
4. PA(20:0/22:5(7Z,10Z,13Z,16Z,19Z)) + Water => DG(20:0/22:5(7Z,10Z,13Z,16Z,19Z)/0:0) + Phosphate; catalysed by Phosphatidate phosphatase
5. DG(20:0/22:5(7Z,10Z,13Z,16Z,19Z)/0:0) + Eicosadienoyl-CoA => TG(20:0/22:5(7Z,10Z,13Z,16Z,19Z)/20:2(11Z,14Z)) + Coenzyme A; catalysed by Diacylglycerol O-acyltransferase

Proteins
Glycerol-3-phosphate dehydrogenase [NAD(+)], cytoplasmic (GPD1, Q5EA88)

Metabolites
Clupanodonoyl-CoA; Coenzyme A; DG(20:0/22:5(7Z,10Z,13Z,16Z,19Z)/0:0); Dihydroxyacetone phosphate; Eicosadienoyl-CoA; Eicosanoyl-CoA; Glycerol 3-phosphate; Hydrogen Ion; LysoPA(20:0/0:0); NAD; NADH; PA(20:0/22:5(7Z,10Z,13Z,16Z,19Z)); Phosphate; TG(20:0/22:5(7Z,10Z,13Z,16Z,19Z)/20:2(11Z,14Z)); Water

References
PMID 16305752, PMID 16276094, PMID 11860120, PMID 19393038, PMID 11827942, PMID 12077321